One subsystem of Ectocarpus_Saccharina_orthofinder (natJimenez/eukaryo_methods), a genome-scale metabolic model of an organism or community that the file does not name: 4 reactions and 13 genes.

- 2-oxoglutarate + L-alanine <-> L-glutamate + pyruvate in the cytosol. glutamate-pyruvate aminotransferase, encoded by (CBJ25743.1) or (CBJ31990.1).
- L-aspartate + 2-oxoglutarate <-> L-glutamate + oxaloacetate in the cytosol. aspartate transaminase, encoded by (CBN75546.1) or (CBJ48382.1) or (CBJ31983.1) or (CBJ48835.1) or (CBJ30455.1).
- NAD+ + (S)-malate <-> oxaloacetate + NADH + H+ in the cytosol. malate dehydrogenase, encoded by (CBJ30671.1) or (CBN78787.1) or (CBJ32518.1).
- phosphoenolpyruvate + ADP + H+ -> ATP + pyruvate in the cytosol. pyruvate kinase, encoded by (CBJ32589.1) or (CBJ30464.1) or (CBN80295.1).

Subsystem: anaerobic energy metabolism (invertebrates, cytosol)